AGORA2 Enterococcus faecium Aus0004: Pyrimidine synthesis
Organism: Enterococcus faecium Aus0004
22 reactions and 18 genes.

reaction | equation | compartment | EC | gene rule | PMID
CBPS: Carbamoyl-Phosphate Synthase (Glutamine-Hydrolysing) | 2 ATP + L-glutamine + H2O + Bicarbonate -> 2 ADP + Carbamoyl phosphate + L-glutamate + 2 H+ + phosphate | cytosol | 6.3.5.5 | 1155766.14.995_1.peg or 1155766.14.996_4.peg | -
ASPCT: aspartate carbamoyltransferase | L-aspartate + Carbamoyl phosphate -> N-Carbamoyl-L-aspartate + H+ + phosphate | cytosol | 2.1.3.2 | 1155766.14.998_5.peg | -
DHORTS: Dihydroorotase | (S)-dihydroorotate + H2O <-> N-Carbamoyl-L-aspartate + H+ | cytosol | 3.5.2.3 | 1155766.14.997_6.peg | -
CTPS2: CTP Synthase (Glutamine) | ATP + L-glutamine + H2O + UTP -> ADP + CTP + L-glutamate + 2 H+ + phosphate | cytosol | 6.3.4.2 | 1155766.14.719_19.peg | -
DHORDfum: Fumarate dependent DHORD | (S)-dihydroorotate + Fumarate -> Orotate + Succinate | cytosol | 1.3.98.1 | 1155766.14.920_9.peg | -
OROTPT: Orotidine-5-phosphate pyrophosphate phosphoribosyltransferase | Orotate + 5-Phospho-alpha-D-ribose 1-diphosphate -> Orotidine 5-phosphate + Diphosphate | cytosol | 2.4.2.10 | 1155766.14.991_13.peg | -
OMPDC: Orotidine-5-Phosphate Decarboxylase | H+ + Orotidine 5-phosphate -> CO2 + UMP | cytosol | 4.1.1.23 | 1155766.14.992_14.peg | -
URIK1: Uridine Kinase (ATP:Uridine) | ATP + Uridine -> ADP + H+ + UMP | cytosol | 2.7.1.213, 2.7.1.48 | EFAU004_RS01025 or udk | -
URIK10: cytidine kinase (dCTP:Cytidine) | Cytidine + dCTP -> CMP + dCDP + H+ | cytosol | 2.7.1.48 | EFAU004_RS01025 | -
URIK11: cytidine kinase (dUTP:Cytidine) | Cytidine + dUTP -> CMP + dUDP + H+ | cytosol | 2.7.1.48 | EFAU004_RS01025 | -
URIK12: cytidine kinase (dATP:Cytidine) | Cytidine + dATP -> CMP + dADP + H+ | cytosol | 2.7.1.48 | EFAU004_RS01025 | -
URIK13: cytidine kinase (dGTP:Cytidine) | Cytidine + dGTP -> CMP + dGDP + H+ | cytosol | 2.7.1.48 | EFAU004_RS01025 | -
URIK14: cytidine kinase (dTTP:Cytidine) | Cytidine + dTTP -> CMP + dTDP + H+ | cytosol | 2.7.1.48 | EFAU004_RS01025 | -
URIK2: uridine kinase (GTP:Uridine) | GTP + Uridine -> GDP + H+ + UMP | cytosol | 2.7.1.48 | EFAU004_RS01025 or udk | -
URIK3: uridine kinase (ITP:Uridine) | ITP(3-) + Uridine -> H+ + IDP(3-) + UMP | cytosol | 2.7.1.48 | EFAU004_RS01025 or udk | -
URIK4: uridine kinase (UTP:Uridine) | Uridine + UTP -> H+ + UDP + UMP | cytosol | 2.7.1.48 | EFAU004_RS01025 | -
URIK5: uridine kinase (dCTP:Uridine) | dCTP + Uridine -> dCDP + H+ + UMP | cytosol | 2.7.1.48 | EFAU004_RS01025 | -
URIK6: uridine kinase (dUTP:Uridine) | dUTP + Uridine -> dUDP + H+ + UMP | cytosol | 2.7.1.48 | EFAU004_RS01025 | -
URIK7: uridine kinase (dATP:Uridine) | dATP + Uridine -> dADP + H+ + UMP | cytosol | 2.7.1.48 | EFAU004_RS01025 | -
URIK8: uridine kinase (dGTP:Uridine) | dGTP + Uridine -> dGDP + H+ + UMP | cytosol | 2.7.1.48 | EFAU004_RS01025 | -
URIK9: uridine kinase (dTTP:Uridine) | dTTP + Uridine -> dTDP + H+ + UMP | cytosol | 2.7.1.48 | EFAU004_RS01025 | -
YUMPS: yUMP synthetase | alpha-D-Ribose 5-phosphate + uracil <-> H2O + Pseudouridine 5-phosphate | cytosol | 4.2.1.70 | (EFAU004_RS08600 and (EFAU004_RS01555 or EFAU004_RS00620)) or (EFAU004_RS04805 and unknown gene and (EFAU004_RS01015 or EFAU004_RS12860) and unknown genes and (E6A31_RS05080 or EFAU004_RS06040)) | -

Genes: 1155766.14.998_5.peg, 1155766.14.995_1.peg, 1155766.14.996_4.peg, 1155766.14.719_19.peg, 1155766.14.920_9.peg, 1155766.14.997_6.peg, 1155766.14.992_14.peg, 1155766.14.991_13.peg, EFAU004_RS01025, udk, EFAU004_RS08600, EFAU004_RS01555, EFAU004_RS00620, EFAU004_RS04805, EFAU004_RS01015, EFAU004_RS12860, E6A31_RS05080, EFAU004_RS06040